Fructose and mannose metabolism in Lactobacillus gasseri SJ 9E US
Subsystem of AGORA2 Lactobacillus gasseri SJ 9E US, a genome-scale metabolic model of Lactobacillus gasseri SJ 9E US, version 2.01. It holds 18 reactions and 25 genes.
Reactions are grouped by the subsystem they have in other AGORA2 strains.

1. ATP:D-allose 6-phosphotransferase (A6PT)
   D-Allose + ATP <-> ADP + D-Allose 6-phosphate + H+  (cytoplasm)
   Genes: WP_035423136.1 or WP_003648172.1

2. Fructose-2, 6-Bisphosphate 2-Phosphatase (FBP26), EC 3.1.3.46
   beta-D-fructofuranose 2,6-bisphosphate(4-) + H2O -> D-Fructose 6-phosphate + phosphate  (cytoplasm)
   Genes: HMPREF0516_RS02430

3. ADP:D-fructose-6-phosphate 1-phosphotransferase (ADP1P)
   ADP + D-Fructose 6-phosphate <-> AMP + D-Fructose 1,6-bisphosphate + H+  (cytoplasm)
   Genes: WP_003647602.1 or HMPREF0516_RS00530

4. ITP:D-fructose-6-phosphate 1-phosphotransferase (ITPF6PT)
   D-Fructose 6-phosphate + ITP(3-) <-> D-Fructose 1,6-bisphosphate + H+ + IDP(3-)  (cytoplasm)
   Genes: HMPREF0516_RS07120 or HMPREF0516_RS07115

5. D-Fructose-6-phosphate D-erythrose-4-phosphate-lyase (F6PE4PL), EC 4.1.2.22
   D-Fructose 6-phosphate + phosphate -> Acetyl phosphate + D-Erythrose 4-phosphate + H2O  (cytoplasm)
   Genes: HMPREF0516_RS00560

6. Mannose-6-Phosphate Isomerase (MAN6PI), EC 5.3.1.8
   D-Mannose 6-phosphate <-> D-Fructose 6-phosphate  (cytoplasm)
   Genes: HMPREF0516_RS03385 or WP_003647052.1

7. UTP:D-Fructose-6-Phosphate 1-Phosphotransferase (r0191)
   D-Fructose 6-phosphate + UTP -> D-Fructose 1,6-bisphosphate + H+ + UDP  (cytoplasm)
   Genes: HMPREF0516_RS07115 or HMPREF0516_RS07120

8. Fucokinase (FK), EC 2.7.1.52
   ATP + L-fucose -> ADP + L-Fucose 1-phosphate + H+  (cytoplasm)
   Genes: HMPREF0516_RS06220 or HMPREF0516_RS06155 or WP_003647943.1

9. Hexokinase (D-Mannose:ATP) (HEX4), EC 2.7.1.1, 2.7.1.7
   ATP + D-Mannose -> ADP + H+ + D-Mannose 6-phosphate  (cytoplasm)

10. Alpha-galactosidase (EC 3.2.1.22) (MANA4)
   H2O + mannotriose (beta-1,4) <-> D-Galactose + Melibiose  (cytoplasm)
   Genes: WP_003647855.1 or HMPREF0516_RS05680

11. Rhamnulose-1-phosphate aldolase (RMPA), EC 4.1.2.19
   L-Rhamnulose 1-phosphate <-> Dihydroxyacetone phosphate + (S)-lactaldehyde  (cytoplasm)
   Genes: HMPREF0516_RS00560

12. D-Fructose 1-Phosphate D-Glyceraldehyde-3-Phosphate-Lyase (FBA2), EC 4.1.2.13
   D-Fructose 1-phosphate <-> Dihydroxyacetone phosphate + D-Glyceraldehyde  (cytoplasm)
   Genes: HMPREF0516_RS00085

13. Triokinase (TRIOK), EC 2.7.1.28
   ATP + D-Glyceraldehyde -> ADP + Glyceraldehyde 3-phosphate + H+  (cytoplasm)
   Genes: HMPREF0516_RS05230 or WP_003656600.1

14. salicylaldehyde:NAD+ oxidoreductase (SCALDOR)
   H2O + NAD+ + Salicylaldehyde <-> 2 H+ + NADH + Salicylic acid, o-Hydroxybenzoic acid  (cytoplasm)
   Genes: HMPREF0516_RS02480 or WP_003647227.1

15. xylose isomerase (XYLI2), EC 5.3.1.5
   D-glucose <-> D-Fructose  (cytoplasm)
   Genes: HMPREF0516_RS03355 or WP_003647059.1

16. Hexokinase (D-Fructose:ATP) (HEX7), EC 2.7.1.1, 2.7.1.4
   ATP + D-Fructose -> ADP + D-Fructose 6-phosphate + H+  (cytoplasm)
   Genes: HMPREF0516_RS06870 or WP_003648130.1

17. Ketohexokinase (KHK), EC 2.7.1.3
   ATP + D-Fructose -> ADP + D-Fructose 1-phosphate + H+  (cytoplasm)
   Genes: HMPREF0516_RS07965

18. UTP:D-Tagatose 6-phosphate 1-phosphotransferase (r0612)
   D-Tagatose 6-phosphate + UTP <-> H+ + D-Tagatose 1,6-biphosphate + UDP  (cytoplasm)
   Genes: HMPREF0516_RS07120 or HMPREF0516_RS07115